Cardiolipin Biosynthesis CL(i-15:0/i-15:0/i-15:0/i-17:0) (PW599916)

Organism: Bos taurus
Category: Metabolic
Propagated by homology from PW451633

Reactions among these elements:
1. Dihydroxyacetone phosphate + NADH => Glycerol 3-phosphate + NAD; catalysed by Glycerol-3-phosphate dehydrogenase [NAD(+)], cytoplasmic (GPD1)
2. Isopentadecanoyl-CoA + Glycerol 3-phosphate => Coenzyme A + LysoPA(i-15:0/0:0); catalysed by Glycerol-3-phosphate acyltransferase

Proteins:
Glycerol-3-phosphate dehydrogenase [NAD(+)], cytoplasmic (GPD1, Q5EA88); Glycerol-3-phosphate dehydrogenase [NAD(+)], cytoplasmic (GPD1, Q2HJE6); Phosphatidate cytidylyltransferase 2 (CDS2, A0JNC1); CDP-diacylglycerol--glycerol-3-phosphate 3-phosphatidyltransferase, mitochondrial (PGS1, Q2KJ28); Glycerol-3-phosphate acyltransferase; 1-Acyl-sn-glycerol-3-phosphate acyltransferase epsilon; Phosphatidylglycerophosphatase and protein-tyrosine phosphatase 1; Cardiolipin synthase

Genes in the diagram:
GPAM, AGPAT4, PTPMT1, CRLS1

Metabolites:
CDP-DG(i-15:0/i-15:0); CDP-DG(i-15:0/i-17:0); Coenzyme A; Cytidine monophosphate; Cytidine triphosphate; Dihydroxyacetone phosphate; Glycerol 3-phosphate; Hydrogen Ion; Isopentadecanoyl-CoA; LysoPA(i-15:0/0:0); NAD; NADH; PA(i-15:0/i-15:0); PG(16:0/16:0); Phosphate; Pyrophosphate; Water

Description:
Cardiolipin (CL) is an important component of the inner mitochondrial membrane where it constitutes about 20% of the total lipid composition. It is essential for the optimal function of numerous enzymes that are involved in mitochondrial energy metabolism (Wikipedia). Cardiolipin biosynthesis occurs mainly in the mitochondria, but there also exists an alternative synthesis route for CDP-diacylglycerol that takes place in the endoplasmic reticulum. This second route may supplement this pathway. All membrane-localized enzymes are coloured dark green in the image. First, dihydroxyacetone phosphate (or glycerone phosphate) from glycolysis is used by the cytosolic enzyme glycerol-3-phosphate dehydrogenase [NAD(+)] to synthesize sn-glycerol 3-phosphate. Second, the mitochondrial outer membrane enzyme glycerol-3-phosphate acyltransferase esterifies an acyl-group to the sn-1 position of sn-glycerol 3-phosphate to form 1-acyl-sn-glycerol 3-phosphate (lysophosphatidic acid or LPA). Third, the enzyme 1-acyl-sn-glycerol-3-phosphate acyltransferase converts LPA into phosphatidic acid (PA or 1,2-diacyl-sn-glycerol 3-phosphate) by esterifying an acyl-group to the sn-2 position of the glycerol backbone. PA is then transferred to the inner mitochondrial membrane to continue cardiolipin synthesis. Fourth, magnesium-dependent phosphatidate cytidylyltransferase catalyzes the conversion of PA into CDP-diacylglycerol. Fifth, CDP-diacylglycerol--glycerol-3-phosphate 3-phosphatidyltransferase synthesizes phosphatidylglycerophosphate (PGP). Sixth, phosphatidylglycerophosphatase and protein-tyrosine phosphatase dephosphorylates PGP to form phosphatidylglycerol (PG). Last, cardiolipin synthase catalyzes the synthesis of cardiolipin by transferring a phosphatidyl group from a second CDP-diacylglycerol to PG. It requires a divalent metal cation cofactor.